One subsystem of SRR9275330.asm1 (Gibbons-Lab/2021_microbiome_course_data), a genome-scale metabolic model of an organism or community that the file does not name: 5 reactions and 3 genes.
The model file names no subsystems; reactions are grouped by the subsystem or pathway that their identifiers have in BiGG, VMH, KEGG or MetaCyc, so a group may be only a fragment of its pathway.

1. Dihydrofolate:NAD+ oxidoreductase, EC 1.5.1.3
   Folate + H+ + Nicotinamide adenine dinucleotide - reduced → 7,8-Dihydrofolate + Nicotinamide adenine dinucleotide  (cytosol)
   Genes: k141_39_17
   KEGG R02235; MetaNetX MNXR97399

2. Dihydroneopterin aldolase
   Dihydroneopterin → 2 Amino 4 hydroxy 6 hydroxymethyl 7 8 dihydropteridine + Glycolaldehyde  (cytosol)
   Genes: k141_39_39
   MetaNetX MNXR138235

3. Dihydropteroate synthase
   2 Amino 4 hydroxy 6 hydroxymethyl 7 8 dihydropteridine + 4-Aminobenzoate → Dihydropteroate + H2O  (cytosol)
   Genes: k141_39_38
   MetaNetX MNXR142732

4. 5,6,7,8-Tetrahydrofolate:NAD+ oxidoreductase, EC 1.5.1.3
   Folate + 2 H+ + 2 Nicotinamide adenine dinucleotide - reduced → 2 Nicotinamide adenine dinucleotide + 5,6,7,8-Tetrahydrofolate  (cytosol)
   Genes: k141_39_17
   KEGG R00937; MetaNetX MNXR104809

5. 5,6,7,8-Tetrahydrofolate:NADP+ oxidoreductase, EC 1.5.1.3
   Folate + 2 H+ + 2 Nicotinamide adenine dinucleotide phosphate - reduced → 2 Nicotinamide adenine dinucleotide phosphate + 5,6,7,8-Tetrahydrofolate  (cytosol)
   Genes: k141_39_17
   KEGG R00940; MetaNetX MNXR104810

Subsystem: Folate biosynthesis